Tyrosine metabolism in Prevotella oralis HGA0225
Subsystem of AGORA2 Prevotella oralis HGA0225, a genome-scale metabolic model of Prevotella oralis HGA0225, version 2.01. It holds 8 reactions and 18 genes.
Reactions are grouped by the subsystem they have in other AGORA2 strains.

1. 2-hydroxyhepta-2,4-diene-1,7-dioate isomerase (HHDDI), EC 4.1.1.68
   2-Hydroxyhepta-2-4-dienedioate <-> 2-Oxohept-3-ene-1,7-dioate  (cytoplasm)
   Genes: WP_036859466.1

2. Arogenate dehydrogenase (NAD+) (L_AROND), EC 1.3.1.43
   L-Arogenate + Nicotinamide adenine dinucleotide <-> Carbon dioxide + Nicotinamide adenine dinucleotide - reduced + L-tyrosine  (cytoplasm)
   Genes: 1203550.3.2198_24.peg

3. Tyrosine Transaminase (TYRTA), EC 2.6.1.1, 2.6.1.5, 2.6.1.57, 2.6.1.9
   2-Oxoglutarate + L-tyrosine <-> 3-(4-hydroxyphenyl)pyruvate + L-glutamate  (cytoplasm)
   Genes: 1203550.3.1016_21.peg or 1203550.3.2196_21_16.peg or 1203550.3.2196_21_16.peg or 1203550.3.507_21.peg or 1203550.3.568_21.peg or 1203550.3.9_20.peg

4. 3-Maleylpyruvate cis-trans-isomerase (MPTI)
   Maleylpyruvate <-> 3-Fumarylpyruvate  (cytoplasm)
   Genes: WP_004368351.1 or WP_004369000.1 or WP_004368999.1 or WP_004368314.1 or WP_004369001.1 or WP_004368710.1 or WP_004368168.1

5. prephenate dehydrogenase (PPND), EC 1.3.1.12
   Nicotinamide adenine dinucleotide + Prephenate -> 3-(4-hydroxyphenyl)pyruvate + Carbon dioxide + Nicotinamide adenine dinucleotide - reduced  (cytoplasm)
   Genes: 1203550.3.2198_24.peg

6. PrephenateNADP+ oxidoreductase(decarboxylating) (PPND2), EC 1.3.1.13
   Nicotinamide adenine dinucleotide phosphate + Prephenate -> 3-(4-hydroxyphenyl)pyruvate + Carbon dioxide + Nicotinamide adenine dinucleotide phosphate - reduced  (cytoplasm)
   Genes: HMPREF1475_RS10205

7. ATP:[protein]-L-tyrosine O-phosphotransferase (receptor-type) (PTPT)
   ATP + proton + Protein tyrosine <-> Protein Tyrosine Phosphate + ADP  (cytoplasm)
   Genes: WP_004368961.1 or WP_004370054.1

8. Aldehyde Oxidase Tyrosine Metabolism (r0559), EC 1.2.3.1
   2,5-dihydroxybenzoate + Hydrogen peroxide + proton <-> Gentisate aldehyde + Water + O2  (cytoplasm)
   Genes: WP_004369651.1